# Cardiolipin Biosynthesis CL(18:2(9Z,12Z)/18:2(9Z,12Z)/22:5(7Z,10Z,13Z,16Z,19Z)/16:1(9Z)) (SMP0071846, PW072862)

Organism: Mus musculus
Category: Metabolic
Propagated by homology from PW030310

## Reactions and transport
1. NADH + Dihydroxyacetone phosphate + Hydrogen Ion => NAD + Glycerol 3-phosphate; enzyme: Glycerol-3-phosphate dehydrogenase [NAD(+)], cytoplasmic (Gpd1)
2. Linoleoyl-CoA + Glycerol 3-phosphate => Coenzyme A + LPA(18:2(9Z,12Z)/0:0); enzyme: Glycerol-3-phosphate acyltransferase 1, mitochondrial (Gpam)
3. Linoleoyl-CoA + LPA(18:2(9Z,12Z)/0:0) => Coenzyme A + PA(18:2(9Z,12Z)/18:2(9Z,12Z)); enzyme: 1-acyl-sn-glycerol-3-phosphate acyltransferase epsilon (Agpat5)
4. Transport: PA(18:2(9Z,12Z)/18:2(9Z,12Z)) [Mitochondrial Outer Membrane] => PA(18:2(9Z,12Z)/18:2(9Z,12Z)) [Mitochondrial Inner Membrane]
5. Cytidine triphosphate + PA(18:2(9Z,12Z)/18:2(9Z,12Z)) => CDP-DG(18:2(9Z,12Z)/18:2(9Z,12Z)) + Pyrophosphate; enzyme: Phosphatidate cytidylyltransferase 2 (Cds2); EC 2.7.7.41
6. CDP-DG(18:2(9Z,12Z)/18:2(9Z,12Z)) + Glycerol 3-phosphate => Cytidine monophosphate + PGP(18:2(9Z,12Z)/18:2(9Z,12Z)); enzyme: CDP-diacylglycerol--glycerol-3-phosphate 3-phosphatidyltransferase, mitochondrial (Pgs1); EC 2.7.8.5
7. Water + PGP(18:2(9Z,12Z)/18:2(9Z,12Z)) => Phosphate + PG(18:2(9Z,12Z)/18:2(9Z,12Z)); enzyme: Phosphatidylglycerophosphatase and protein-tyrosine phosphatase 1 (Ptpmt1)
8. PG(18:2(9Z,12Z)/18:2(9Z,12Z)) + CDP-DG(22:5(7Z,10Z,13Z,16Z,19Z)/16:1(9Z)) => Cytidine monophosphate + CL(18:2(9Z,12Z)/18:2(9Z,12Z)/22:5(7Z,10Z,13Z,16Z,19Z)/16:1(9Z)); enzyme: Cardiolipin synthase (CMP-forming) (Crls1)

## Linked pathways
Glycolysis via Dihydroxyacetone phosphate

## Proteins
Glycerol-3-phosphate acyltransferase 1, mitochondrial (Gpam, Q61586); Phosphatidylglycerophosphatase and protein-tyrosine phosphatase 1 (Ptpmt1, Q66GT5); CDP-diacylglycerol--glycerol-3-phosphate 3-phosphatidyltransferase, mitochondrial (Pgs1, Q8BHF7); Phosphatidate cytidylyltransferase 2 (Cds2, Q99L43); 1-acyl-sn-glycerol-3-phosphate acyltransferase epsilon (Agpat5, Q9D1E8); Cardiolipin synthase (CMP-forming) (Crls1, Q80ZM8); Glycerol-3-phosphate dehydrogenase [NAD(+)], cytoplasmic (Gpd1, P13707)

## Metabolites
CDP-DG(18:2(9Z,12Z)/18:2(9Z,12Z)); CDP-DG(22:5(7Z,10Z,13Z,16Z,19Z)/16:1(9Z)); CL(18:2(9Z,12Z)/18:2(9Z,12Z)/22:5(7Z,10Z,13Z,16Z,19Z)/16:1(9Z)); Coenzyme A; Cytidine monophosphate; Cytidine triphosphate; Dihydroxyacetone phosphate; Glycerol 3-phosphate; Hydrogen Ion; LPA(18:2(9Z,12Z)/0:0); Linoleoyl-CoA; NAD; NADH; PA(18:2(9Z,12Z)/18:2(9Z,12Z)); PG(18:2(9Z,12Z)/18:2(9Z,12Z)); PGP(18:2(9Z,12Z)/18:2(9Z,12Z)); Phosphate; Pyrophosphate; Water

## Description
Cardiolipin (CL) is an important component of the inner mitochondrial membrane where it constitutes about 20% of the total lipid composition. It is essential for the optimal function of numerous enzymes that are involved in mitochondrial energy metabolism (Wikipedia). Cardiolipin biosynthesis occurs mainly in the mitochondria, but there also exists an alternative synthesis route for CDP-diacylglycerol that takes place in the endoplasmic reticulum. This second route may supplement this pathway. All membrane-localized enzymes are coloured dark green in the image. First, dihydroxyacetone phosphate (or glycerone phosphate) from glycolysis is used by the cytosolic enzyme glycerol-3-phosphate dehydrogenase [NAD(+)] to synthesize sn-glycerol 3-phosphate. Second, the mitochondrial outer membrane enzyme glycerol-3-phosphate acyltransferase esterifies an acyl-group to the sn-1 position of sn-glycerol 3-phosphate to form 1-acyl-sn-glycerol 3-phosphate (lysophosphatidic acid or LPA). Third, the enzyme 1-acyl-sn-glycerol-3-phosphate acyltransferase converts LPA into phosphatidic acid (PA or 1,2-diacyl-sn-glycerol 3-phosphate) by esterifying an acyl-group to the sn-2 position of the glycerol backbone. PA is then transferred to the inner mitochondrial membrane to continue cardiolipin synthesis. Fourth, magnesium-dependent phosphatidate cytidylyltransferase catalyzes the conversion of PA into CDP-diacylglycerol. Fifth, CDP-diacylglycerol--glycerol-3-phosphate 3-phosphatidyltransferase synthesizes phosphatidylglycerophosphate (PGP). Sixth, phosphatidylglycerophosphatase and protein-tyrosine phosphatase dephosphorylates PGP to form phosphatidylglycerol (PG). Last, cardiolipin synthase catalyzes the synthesis of cardiolipin by transferring a phosphatidyl group from a second CDP-diacylglycerol to PG. It requires a divalent metal cation cofactor.

## References
PMID 22409430